2702.101 (emmamglass/Gardnerella_Pangenome): Amino sugar and nucleotide sugar metabolism
Organism: Gardnerella vaginalis
10 reactions and 8 genes.
The model file names no subsystems; reactions are grouped by the subsystem or pathway that their identifiers have in BiGG, VMH, KEGG or MetaCyc, so a group may be only a fragment of its pathway.
Gene identifiers with a prefix, such as dao:Desac_2864, appear to be sequence matches in KEGG and can belong to other species.

reaction | equation | compartment | EC | gene rule | PMID
rxn07476_c: Udp-4-Deoxy-4-Formamido-L-Arabinose:Undecaprenyl-Phosphate 4-Deoxy-4-Formamido-L-Arabinosyltransferase | Undecaprenylphosphate + UDP-L-Ara4FN + H+ ⇌ Undecaprenyl phosphate alpha-L-Ara4FN + UDP | cytosol | 2.4.2.-, 2.7.8.30 | dao:Desac_2864 | -
rxn15005_c: chitobiose N-acetylglucosaminohydrolase | Chitobiose + H2O ⇌ 2 N-Acetyl-beta-D-glucosamine | cytosol | 3.2.1.52 | rim:ROI_35740 | -
rxn02285_c: UDP-N-acetylmuramate:NADP+ oxidoreductase | NADP + UDP-MurNAc ⇌ UDP-N-acetylglucosamine enolpyruvate + NADPH + H+ | cytosol | 1.1.1.158, 1.3.1.98 | gva:HMPREF0424_0240 | -
rxn02284_c: UDP-N-acetylmuramate:NADP+ oxidoreductase | UDP-MurNAc + NAD ⇌ NADH + H+ + UDP-N-acetylglucosamine enolpyruvate | cytosol | 1.1.1.158, 1.3.1.98 | gva:HMPREF0424_0240 | -
rxn01484_c: N-Acetyl-D-glucosamine-6-phosphate amidohydrolase | N-Acetyl-D-glucosamine 6-phosphate + H2O ⇌ Acetate + D-Glucosamine phosphate | cytosol | 3.5.1.25 | gvg:HMPREF0421_20182 | -
rxn15061_c: D-Glucosamine-6-Phosphate Aminohydrolase (Ketol Isomerizing) | D-Glucosamine phosphate + H2O ⇌ NH3 + 6-O-phosphonato-beta-D-fructofuranose | cytosol | 3.5.99.6 | gvh:HMPREF9231_0060 | -
rxn32450_c: Phosphoglucosamine Mutase | D-Glucosamine phosphate ⇌ D-Glucosamine1-phosphate | cytosol | 5.4.2.10 | gva:HMPREF0424_1148 | -
rxn30020_c: Glucosamine-1-Phosphate N-Acetyltransferase | D-Glucosamine1-phosphate + Acetyl-CoA → CoA + H+ + N-Acetyl-D-glucosamine1-phosphate | cytosol | 2.3.1.157 | gvh:HMPREF9231_0599 | -
rxn30068_c: Udp-N-Acetylglucosamine Diphosphorylase | N-Acetyl-D-glucosamine1-phosphate + UTP ⇌ UDP-N-acetylglucosamine + PPi | cytosol | 2.7.7.23 | gvh:HMPREF9231_0599 | -
rxn00461_c: Phosphoenolpyruvate:Udp-N-Acetyl-D-Glucosamine 1-Carboxyvinyl-Transferase | UDP-N-acetylglucosamine + Phosphoenolpyruvate → UDP-N-acetylglucosamine enolpyruvate + Phosphate | cytosol | 2.5.1.7 | gva:HMPREF0424_0206 | -